Nicotinate and nicotinamide metabolism in Alistipes sp. UBA936
Subsystem of 1946016.0 (lanl/friendlyNets), a genome-scale metabolic model of Alistipes sp. UBA936. It holds 15 reactions and 12 genes.
The model file names no subsystems; reactions are grouped by the subsystem or pathway that their identifiers have in BiGG, VMH, KEGG or MetaCyc, so a group may be only a fragment of its pathway.

1. Nicotinamide ribonucleotide phosphohydrolase (rxn01670_c0), EC 3.1.3.5
   Nicotinamide ribonucleotide + H2O => N-Ribosylnicotinamide + Phosphate  (cytosol)
   Genes: MCX4302178.1 or MCX4302092.1

2. N-Ribosylnicotinamide:orthophosphate ribosyltransferase (rxn01646_c0), EC 2.4.2.1
   Phosphate + N-Ribosylnicotinamide <=> Nicotinamide + H+ + Ribose 1-phosphate  (cytosol)
   Genes: MCX4300670.1 or MCX4300829.1

3. Nicotinate D-ribonucleoside:orthophosphate ribosyltransferase (rxn01647_c0), EC 2.4.2.1
   Phosphate + Nicotinate D-ribonucleoside <=> Niacin + H+ + Ribose 1-phosphate  (cytosol)
   Genes: MCX4300670.1 or MCX4300829.1

4. Nicotinate D-ribonucleotide:diphosphate phosphoribosyltransferase (rxn01265_c0), EC 2.4.2.11
   PRPP + Niacin => PPi + Nicotinate ribonucleotide  (cytosol)

5. Nicotinate D-ribonucleotide phosphohydrolase (rxn02400_c0), EC 3.1.3.5
   Nicotinate ribonucleotide + H2O => Nicotinate D-ribonucleoside + Phosphate  (cytosol)
   Genes: MCX4302178.1 or MCX4302092.1

6. nicotinate D-ribonucleoside ribohydrolase (rxn39982_c0)
   H2O + Nicotinate D-ribonucleoside => H+ + D-Ribose + Niacin  (cytosol)

7. Nicotinamide-D-ribonucleotide amidohydrolase (rxn01669_c0), EC 3.5.1.42
   H2O + Nicotinamide ribonucleotide <=> NH3 + Nicotinate ribonucleotide  (cytosol)
   Genes: MCX4301322.1

8. ATP:nicotinamide-nucleotide adenylyltransferase (rxn02155_c0), EC 2.7.7.1, 2.7.7.18
   ATP + Nicotinate ribonucleotide <=> Deamido-NAD + PPi  (cytosol)
   Genes: MCX4301809.1

9. deamido-NAD+:ammonia ligase (AMP-forming) (rxn00138_c0), EC 6.3.1.5, 6.3.5.1
   ATP + NH3 + Deamido-NAD => NAD + PPi + AMP + 2 H+  (cytosol)
   Genes: MCX4301952.1 or MCX4301394.1

10. ATP:nicotinamide-nucleotide adenylyltransferase (rxn00105_c0), EC 2.7.7.1, 2.7.7.18
   ATP + Nicotinamide ribonucleotide => NAD + PPi  (cytosol)
   Genes: MCX4301809.1

11. ATP:NAD+ 2'-phosphotransferase (rxn00077_c0), EC 2.7.1.23
   ATP + NAD => NADP + ADP + H+  (cytosol)
   Genes: MCX4301171.1

12. L-aspartate:oxygen oxidoreductase (rxn00338_c0), EC 1.4.3.16
   O2 + L-Aspartate => H2O2 + H+ + Iminoaspartate  (cytosol)
   Genes: MCX4302283.1

13. glycerone phosphate:iminosuccinate alkyltransferase (cyclizing) (rxn02988_c0), EC 2.5.1.72
   Glycerone-phosphate + Iminoaspartate => Quinolinate + 2 H2O + Phosphate  (cytosol)
   Genes: MCX4301624.1

14. Nicotinate-nucleotide:pyrophosphate phosphoribosyltransferase (carboxylating) (rxn02402_c0), EC 2.4.2.19
   H+ + PRPP + Quinolinate => CO2 + PPi + Nicotinate ribonucleotide  (cytosol)
   Genes: MCX4301942.1

15. L-aspartate:NADP+ oxidoreductase (deaminating) (rxn05117_c0), EC 1.4.1.21
   NADP + L-Aspartate => NADPH + 2 H+ + Iminoaspartate  (cytosol)